Arthrobacter_CORRECTED (javiersolerasanchez/TFG_MicrobialCommunity): Penicillin and cephalosporin biosynthesis
Organism: an organism or community that the file does not name
3 reactions.
The model file names no subsystems; reactions are grouped by the subsystem or pathway that their identifiers have in BiGG, VMH, KEGG or MetaCyc, so a group may be only a fragment of its pathway.

- H2O [cytosol_0] + Isopenicillin N [cytosol] + Acyl-CoA [cytosol] ⇌ CoA [cytosol_0] + H+ [cytosol_0] + L-2-Aminoadipate [cytosol] + Penam [cytosol]. Reaction Added from: gene association: original name:Acyl-CoA:isopenicillin N N-acyltransferase added from:Arthrobacter_aurescens_TC1_SEED_model (EC 2.3.1.164), no gene assigned.
- H2O [cytosol_0] + Penam [cytosol] ⇌ Carboxylic acid [cytosol] + H+ [cytosol_0] + 6-Aminopenicillanate [cytosol]. Reaction Added from: gene association: original name:Penicillin amidohydrolase added from:Arthrobacter_aurescens_TC1_SEED_model (EC 3.5.1.11), no gene assigned.
- H2O [cytosol_0] + Cephalosporin C [cytosol] → Acetate [cytosol_0] + H+ [cytosol_0] + Deacetylcephalosporin C [cytosol]. Reaction Added from: gene association: original name:Cephalosporin-C acetylhdrolase added from:Arthrobacter_aurescens_TC1_SEED_model (EC 3.1.1.41), no gene assigned.